3,6-anhydro-alpha-L-galactopyranose degradation in an organism or community that the file does not name
Subsystem of CG (cumbof/muODE), a genome-scale metabolic model of an organism or community that the file does not name. It holds 6 reactions and 9 genes.

1. ATP:2-dehydro-3-deoxy-D-gluconate 6-phosphotransferase (rxn01123_c0), EC 2.7.1.178, 2.7.1.45
   ATP + 2-keto-3-deoxygluconate -> H+ + ADP + 2-Keto-3-deoxy-6-phosphogluconate  (cytosol)
   Genes: CP102272_1_3433

2. 2-dehydro-3-deoxy-D-gluconate-6-phosphate D-glyceraldehyde-3-phosphate-lyase (rxn03884_c0), EC 4.1.2.55, 4.1.2.14
   2-Keto-3-deoxy-6-phosphogluconate <-> Pyruvate + Glyceraldehyde3-phosphate  (cytosol)

3. 2-dehydro-3-deoxy-D-galactonate-6-phosphate D-glyceraldehyde-3-phosphate-lyase (pyruvate-forming) (rxn00783_c0), EC 4.1.2.55, 4.1.2.14
   2-Dehydro-3-deoxy-D-galactonate 6-phosphate <-> Pyruvate + Glyceraldehyde3-phosphate  (cytosol)

4. D-4-Hydroxy-2-oxoglutarate glyoxylate-lyase (rxn15044_c0), EC 4.1.1.112
   (2R)-2-hydroxy-4-oxopentanedioate <-> Pyruvate + Glyoxalate  (cytosol)
   Genes: CP102272_1_2283 or CP102272_1_5117 or CP102272_1_928 or CP102272_1_929

5. 2-Dehydro-3-deoxy-D-gluconate:NAD+ 5-oxidoreductase (rxn01124_c0), EC 1.1.1.127
   NAD + 2-keto-3-deoxygluconate <-> H+ + NADH + 2,5-Diketo-3-deoxy-D-gluconate  (cytosol)
   Genes: CP102272_1_1751 or CP102272_1_4199 or CP102272_1_5034 or CP102272_1_5362

6. ATP:2-dehydro-3-deoxy-D-gluconate 6-phosphotransferase (rxn15220_c0), EC 2.7.1.178, 2.7.1.45
   ATP + 2-keto-3-deoxygluconate -> H+ + ADP + 2-Dehydro-3-deoxy-D-galactonate 6-phosphate  (cytosol)
   Genes: CP102272_1_3433

Genes: CP102272_1_3433, CP102272_1_1751, CP102272_1_4199, CP102272_1_5034, CP102272_1_5362, CP102272_1_2283, CP102272_1_5117, CP102272_1_928, CP102272_1_929